Benzoate degradation in Escherichia coli (strain B / BL21-DE3)
Subsystem of Path2Models BMID000000142235, a genome-scale metabolic model of Escherichia coli (strain B / BL21-DE3). It holds 9 reactions and 19 genes.
The model assigns no subsystems; reactions are grouped by the KEGG pathway of their KEGG reaction, so a group may be only a fragment of its pathway. Arrows are two-way because the pipeline did not curate directions.

1. (S)-3-Hydroxybutanoyl-CoA hydro-lyase, EC 4.2.1.-, 4.2.1.116, 4.2.1.17, 4.2.1.55
   H2O + crotonoyl-CoA(4-) <-> (S)-3-hydroxybutanoyl-CoA(4-)  (intracellular)
   Genes: B21_02226 or B21_03686

2. (S)-3-Hydroxybutanoyl-CoA:NADP+ oxidoreductase, EC 1.1.1.157, 1.1.1.35
   H(+) + acetoacetyl-CoA(4-) + NADPH <-> (S)-3-hydroxybutanoyl-CoA(4-) + NADP(+)  (intracellular)
   Genes: B21_02226 or B21_03686

3. Acetyl-CoA:acetyl-CoA C-acetyltransferase, EC 2.3.1.16, 2.3.1.9
   CoA + acetoacetyl-CoA(4-) <-> 2 acetyl-CoA(4-)  (intracellular)
   Genes: B21_02110 or B21_02655

4. Succinyl-CoA:acetyl-CoA C-acyltransferase, EC 2.3.1.-, 2.3.1.16, 2.3.1.174
   CoA + 3-oxoadipyl-CoA(5-) <-> acetyl-CoA(4-) + succinyl-CoA(5-)  (intracellular)
   Genes: B21_02227

5. acetaldehyde:NAD+ oxidoreductase (CoA-acetylating), EC 1.2.1.10
   H(+) + NADH(2-) + acetyl-CoA(4-) <-> CoA + acetaldehyde + NAD(+)  (intracellular)
   Genes: B21_00309 or B21_01225 or B21_02308 or MetaCyc_GIYE_1513_MONOMER or MetaCyc_GIYE_313_MONOMER or MetaCyc_GIYE_1249_MONOMER

6. 4-hydroxy-2-oxopentanoate pyruvate-lyase (acetaldehyde-forming), EC 4.1.3.39
   pyruvate + acetaldehyde <-> 4-hydroxy-2-oxopentanoate  (intracellular)
   Genes: B21_00310 or MetaCyc_GIYE_314_MONOMER

7. R02601, EC 4.2.1.-, 4.2.1.80
   H2O + 2-Hydroxy-2,4-pentadienoate <-> 4-hydroxy-2-oxopentanoate  (intracellular)
   Genes: B21_00308 or MetaCyc_GIYE_312_MONOMER

8. benzene,NADH:oxygene 1,2-oxidoreductase, EC 1.14.12.3
   H(+) + NADH(2-) + benzene + dioxygen <-> cis-1,2-dihydrobenzene-1,2-diol + NAD(+)  (intracellular)
   Genes: B21_02396 or B21_02398

9. R03966, EC 5.3.2.-, 5.3.2.6
   (3E)-2-oxohex-3-enedioate <-> (3E)-2-oxohex-3-enedioate  (intracellular)
   Genes: B21_01431 or MetaCyc_GIYE_1452_MONOMER

Genes: B21_02226, B21_03686, B21_02110, B21_02655, B21_00310, MetaCyc_GIYE_314_MONOMER, B21_00308, MetaCyc_GIYE_312_MONOMER, B21_02396, B21_02398, B21_02227, B21_01431, MetaCyc_GIYE_1452_MONOMER, B21_00309, B21_01225, B21_02308, MetaCyc_GIYE_1513_MONOMER, MetaCyc_GIYE_313_MONOMER, MetaCyc_GIYE_1249_MONOMER